One subsystem of AGORA2 Klebsiella pneumoniae subsp pneumoniae ST258 490, a genome-scale metabolic model of Klebsiella pneumoniae subsp pneumoniae ST258 490, version 2.01: 68 reactions and 59 genes.
Reactions are grouped by the subsystem they have in other AGORA2 strains.

reaction | equation | compartment | EC | gene rule | PMID
Atrazine: acetone transferase | 2 Atrazine + O2 <=> 2 Acetone + 2 Deisopropylatrazine | cytoplasm | - | WP_004151219.1 | -
Deethylatrazine monooxygenase | 2 Deethylatrazine + O2 <=> 2 Acetone + 2 Deisopropyldeethylatrazine | cytoplasm | - | WP_004151219.1 | -
Deisopropylatrazine monooxygenase | 2 Deisopropylatrazine + O2 <=> 2 Acetaldehyde + 2 Deisopropyldeethylatrazine | cytoplasm | - | WP_004151219.1 | -
Atrazine: Deethylatrazine methyltransferase | 2 Atrazine + O2 <=> 2 Acetaldehyde + 2 Deethylatrazine | cytoplasm | - | WP_004151219.1 | -
fluoroacetaldehyde:L-threonine aldehydetransferase | Fluoroacetaldehyde + L-threonine <=> 4-Fluoro-L-threonine + Acetaldehyde | cytoplasm | - | WP_004149616.1 | -
alcophosphamide:NAD+ oxidoreductase | Aldophosphamide + proton + Nicotinamide adenine dinucleotide - reduced <=> Alcophosphamide + Nicotinamide adenine dinucleotide | cytoplasm | - | WP_004151427.1 or B333_RS0117380 or WP_004151164.1 or B333_RS0112505 or B333_RS0122280 or B333_RS01000000129800 or B333_RS0114175 or WP_002904422.1 or B333_RS0116185 or B333_RS0119815 or WP_002886990.1 or WP_019404977.1 or WP_002901714.1 or WP_002901258.1 | -
2-carboxybenzaldehyde dehydrogenase | Water + Nicotinamide adenine dinucleotide + o-Formylbenzoic acid <=> 2 proton + Nicotinamide adenine dinucleotide - reduced + Phthalate | cytoplasm | - | B333_RS0106735 or WP_002905425.1 or B333_RS0106325 or WP_002920570.1 or WP_002913227.1 | -
2-Hydroxy-6-oxo-6-(2-carboxyphenyl)-hexa-2,4-dienoate hydrolase | 2-Hydroxy-6-oxo-6-(2-carboxyphenyl)-hexa-2,4-dienoate + Water <=> proton + 2-Oxopent-4-enoate + Phthalate | cytoplasm | - | B333_RS0117710 | -
2-Hydroxy-6-oxo-(2-aminophenyl)-hexa-2,4-dienoate benzoylhydrolase | 2-Hydroxy-6-oxo-(2-aminophenyl)-hexa-2,4-dienoate + Water <=> anthranilate + proton + 2-Oxopent-4-enoate | cytoplasm | - | B333_RS0117710 | -
2-Hydroxy-6-oxo-octa-2,4-dienoate acylhydrolase | 2-Hydroxy-6-oxo-octa-2,4-dienoate + Water <=> proton + 2-Oxopent-4-enoate + Propionate | cytoplasm | - | B333_RS0117710 | -
Cyclohexylamine:oxygen oxidoreductase (deaminating) | Cyclohexylamine + Water + O2 => Cyclohexanone + Hydrogen peroxide + Ammonium | cytoplasm | - | WP_002914076.1 or B333_RS0101420 or WP_004152217.1 | -
(1-Hydroxycyclohexan-1-yl)acetyl-CoA cyclohexanone-lyase | (1-Hydroxycyclohexan-1-yl)acetyl-CoA <=> Acetyl-CoA + Cyclohexanone + proton | cytoplasm | - | WP_004151836.1 or B333_RS0115420 | -
Cyclohexane Reductase (NADH) | Cyclohexane + proton + Nicotinamide adenine dinucleotide - reduced + O2 => Cyclohexanol + Water + Nicotinamide adenine dinucleotide | cytoplasm | - | WP_004151219.1 | -
Chlorobenzene Reductase | proton + Monochlorobenzene + Nicotinamide adenine dinucleotide - reduced + O2 => 3-Chloro-cis-1,2-dihydroxycyclohexa-3,5-diene + Nicotinamide adenine dinucleotide | cytoplasm | - | B333_RS0109130 | -
cis-3-Chloro-2-propene-1-ol:NAD+ oxidoreductase | cis-3-Chloro-2-propene-1-ol + Nicotinamide adenine dinucleotide <=> cis-3-Chloroallyl aldehyde + proton + Nicotinamide adenine dinucleotide - reduced | cytoplasm | - | B333_RS0114175 or WP_002904422.1 or B333_RS0116185 or B333_RS0119815 or WP_004151427.1 or B333_RS0112505 or WP_004151164.1 or B333_RS0117380 or B333_RS01000000129800 or B333_RS0122280 or WP_002901258.1 or WP_002886990.1 or WP_019404977.1 or WP_002901714.1 | -
Cephalosporin-C acetylhdrolase | Cephalosporin C + Water <=> Acetate + Deacetylcephalosporin C + proton | cytoplasm | - | WP_002883417.1 | -
9H-carbazole,NADH:oxygen oxidoreductase (2,3-hydroxylating) | Carbazole + proton + Nicotinamide adenine dinucleotide - reduced + O2 => 2-Aminobiphenyl-2,3-diol + Nicotinamide adenine dinucleotide | cytoplasm | - | B333_RS0109130 | -
Dibenzo-p-dioxin Reductase | Dibenzo-p-dioxin + Nicotinamide adenine dinucleotide - reduced + O2 => Nicotinamide adenine dinucleotide + 2,2,3-Trihydroxydiphenylether | cytoplasm | - | B333_RS0109130 | -
Malonyl-CoA:3,4-dichloroaniline N-malonyltransferase | 3,4-Dichloroaniline + Malonyl-CoA <=> N-(3,4-Dichlorophenyl)-malonamate + Coenzyme A | cytoplasm | - | B333_RS0104305 or WP_002906551.1 | -
1,4-Dichlorobenzene Reductase | 1,4-Dichlorobenzene + proton + Nicotinamide adenine dinucleotide - reduced + O2 => 3,6-Dichloro-cis-1,2-dihydroxycyclohexa-3,5-diene + Nicotinamide adenine dinucleotide | cytoplasm | - | B333_RS0109130 | -
Dichloromethane chloride-lyase (chloride-hydrolysing) | Dichloromethane + Water <=> 2 Hydrochloric Acid + formaldehyde | cytoplasm | - | B333_RS0101895 or WP_002883383.1 or B333_RS0112225 | -
formaldehyde:NAD+ oxidoreductase (mycothiol-formylating) | formaldehyde + Mycothiol + Nicotinamide adenine dinucleotide <=> proton + Nicotinamide adenine dinucleotide - reduced + S-Formylmycothiol | cytoplasm | - | B333_RS0106325 or WP_002913227.1 or WP_002920570.1 or B333_RS0106735 or WP_002905425.1 | -
5,6-dihydro-5-fluorouracil amidohydrolase | 5,6-Dihydro-5-fluorouracil + Water <=> alpha-Fluoro-beta-ureidopropionic acid + proton | cytoplasm | - | B333_RS0116325 or B333_RS0122885 or B333_RS0126680 or B333_RS01000000131230 | -
Dibenzofuran Reductase | Dibenzofuran + proton + Nicotinamide adenine dinucleotide - reduced + O2 => Nicotinamide adenine dinucleotide + 2,2,3-Trihydroxybiphenyl | cytoplasm | - | B333_RS0109130 | -
5-deoxy-5-fluorocytidine aminohydrolase | 5-Deoxy-5-fluorocytidine + Water + proton <=> 5-Deoxy-5-fluorouridine + Ammonium | cytoplasm | - | B333_RS0121885 | -
2,5-Dioxopiperazine amidohydrolase | 2,5-Dioxopiperazine + Water <=> Glycylglycine | cytoplasm | - | WP_002904788.1 | -
Ethylbenzene Reductase | Ethylbenzene + proton + Nicotinamide adenine dinucleotide - reduced + O2 => cis-1,2-Dihydro-3-ethylcatechol + Nicotinamide adenine dinucleotide | cytoplasm | - | B333_RS0109130 | -
Fluorobenzene Reductase: NADPH | Fluorobenzene + proton + Nicotinamide adenine dinucleotide - reduced + O2 => 1-Fluorocyclohexadiene-cis,cis-1,2-diol + Nicotinamide adenine dinucleotide | cytoplasm | - | B333_RS0109130 | -
Fluorobenzene Reductase: NADH | Fluorobenzene + proton + Nicotinamide adenine dinucleotide - reduced + O2 => 4-Fluorocyclohexadiene-cis,cis-1,2-diol + Nicotinamide adenine dinucleotide | cytoplasm | - | B333_RS0109130 | -
4-formylbenzenesulfonate:NAD+ oxidoreductase | 4-Sulfobenzaldehyde + Water + Nicotinamide adenine dinucleotide <=> 4-Sulfobenzoate + 2 proton + Nicotinamide adenine dinucleotide - reduced | cytoplasm | - | WP_004151217.1 | -
ATP:5-fluorodeoxyuridine 5-phosphotransferase | 5-Fluorodeoxyuridine + ATP <=> 5-Fluorodeoxyuridine monophosphate + ADP | cytoplasm | - | WP_002915158.1 | -
fluorene,NADH:oxygen oxidoreductase | Diphenylenemethane + proton + Nicotinamide adenine dinucleotide - reduced + O2 => Diphenylene carbinol + Water + Nicotinamide adenine dinucleotide | cytoplasm | - | B333_RS0109130 | -
ATP:5-fluorouridine 5-phosphotransferase | 5-Fluorouridine + ATP <=> 5-Fluorouridine monophosphate + ADP | cytoplasm | - | WP_004151082.1 or B333_RS0110650 | -
5-fluorouridine monophosphate:diphosphate phospho-alpha-D-ribosyl-transferase | 5-Fluorouracil + proton + 5-Phospho-alpha-D-ribose 1-diphosphate <=> 5-Fluorouridine monophosphate + Diphosphate | cytoplasm | - | WP_002913213.1 or B333_RS0103655 | -
ATP:guanidinoethyyl-methyl-phosphate phosphotransferase | ATP + Guanidinoethyl methyl phosphate <=> ADP + proton + N-Phosphoguanidinoethyl methyl phosphate | cytoplasm | - | B333_RS0100785 | -
4-Hydroxybenzoylformate carboxy-lyase | 4-Hydroxybenzoylformate + proton <=> 4-Hydroxybenzaldehyde (iJN746) + Carbon dioxide | cytoplasm | - | B333_RS0124270 or B333_RS0108485 | -
Trichloroethanol:NAD+ Oxidoreductase | Chloral Hydrate + proton + Nicotinamide adenine dinucleotide - reduced => Trichloroethanol + Water + Nicotinamide adenine dinucleotide | cytoplasm | 1.1.1.1 | WP_004151164.1 or B333_RS0117380 or B333_RS0112505 or B333_RS0122280 or B333_RS01000000129800 or WP_004151427.1 or B333_RS0116185 or B333_RS0119815 or B333_RS0114175 or WP_002904422.1 or WP_002886990.1 or WP_019404977.1 or WP_002901714.1 or WP_002901258.1 | -
4-Hydroxymethylsalicylaldehyde: NAD+ Oxidoreductase | 2-Hydroxy-4-hydroxymethyl-benzaldehyde + Water + Nicotinamide adenine dinucleotide <=> 4-Hydroxymethylsalicylate + 2 proton + Nicotinamide adenine dinucleotide - reduced | cytoplasm | - | WP_002920570.1 or WP_002913227.1 or B333_RS0106325 or B333_RS0106735 or WP_002905425.1 | -
1-Hydroxy-2-naphthaldehyde: NAD+ Oxidoreductase | 1-Hydroxy-2-naphthaldehyde + Water + Nicotinamide adenine dinucleotide <=> 1-Hydroxy-2-naphthoate + 2 proton + Nicotinamide adenine dinucleotide - reduced | cytoplasm | - | WP_002905425.1 or B333_RS0106735 or B333_RS0106325 or WP_002920570.1 or WP_002913227.1 | -
2-hydroxy-6-oxocyclohexane-1-carbonyl-CoA hydrolase (decyclizing) | 6-Oxo-2-hydroxycyclohexane-1-carboxyl-CoA + Water <=> 3-Hydroxypimelyl-CoA + proton | cytoplasm | - | B333_RS0100595 or WP_004151123.1 | -
6-oxocyclohex-1-ene-1-carbonyl-CoA hydrolase (decyclizing) | 6-Ketoxycyclohex-1-ene-1-carboxyl-CoA + 2 Water <=> 3-Hydroxypimelyl-CoA + proton | cytoplasm | - | B333_RS0117710 | -
4-hydroxy-5-phenyltetrahydro-1,3-oxazin-2-one:NAD+ oxidoreductase | 4-Hydroxy-5-phenyltetrahydro-1,3-oxazin-2-one + Nicotinamide adenine dinucleotide <=> 5-Phenyl-1,3-oxazinane-2,4-dione + proton + Nicotinamide adenine dinucleotide - reduced | cytoplasm | - | WP_002886990.1 or WP_002901714.1 or WP_019404977.1 or WP_002901258.1 or WP_004151427.1 or B333_RS0112505 or WP_004151164.1 or B333_RS0117380 or B333_RS0122280 or B333_RS01000000129800 or B333_RS0114175 or WP_002904422.1 or B333_RS0116185 or B333_RS0119815 | -
3-Isopropylbut-3-enoyl-CoA thioesterase | 3-Isopropylbut-3-enoyl-CoA + Water <=> 3-Isopropylbut-3-enoic acid + Coenzyme A + 2 proton | cytoplasm | - | B333_RS0100595 or WP_004151123.1 | -
4-isopropylbenzoate:oxygen 2,3-oxidoreductase | proton + Nicotinamide adenine dinucleotide - reduced + O2 + p-Cumate => cis-2,3-Dihydroxy-2,3-dihydro-p-cumate + Nicotinamide adenine dinucleotide | cytoplasm | - | B333_RS0109130 | -
4-Isopropenyl-2-oxy-cyclohexanecarboxyl-CoA Hydrolase | 4-Isopropenyl-2-ketocyclohexane-1-carboxyl-CoA + Water <=> 3-Isopropenylpimelyl-CoA + proton | cytoplasm | - | B333_RS0117710 | -
2-Ketocyclohexane-1-carboxyl-CoA Hydrolase | 2-Oxocyclohexane-1-carbonyl-CoA + Water <=> 2 proton + Pimeloyl-CoA | cytoplasm | - | WP_004151123.1 or B333_RS0100595 | -
ATP:5-methyldeoxycytidine-5-phosphate phosphotransferase | ATP + Deoxy-5-methylcytidylate <=> 5-Methyldeoxycytidine diphosphate + ADP | cytoplasm | - | WP_002889306.1 | -
3-Methylsalicylaldehyde: NAD+ Oxidoreductase | Water + 2-Hydroxy-3-methylbenzaldehyde + Nicotinamide adenine dinucleotide <=> 3-Methylsalicylate + 2 proton + Nicotinamide adenine dinucleotide - reduced | cytoplasm | - | B333_RS0106325 or WP_002913227.1 or WP_002920570.1 or WP_002905425.1 or B333_RS0106735 | -
narbomycin,reduced ferredoxin:oxygen oxidoreductase (pikromycin-forming) | proton + Nicotinamide adenine dinucleotide phosphate - reduced + Narbomycin + O2 => Water + Nicotinamide adenine dinucleotide phosphate + Pikromycin | cytoplasm | - | WP_004151384.1 | -
1-Naphthaldehyde: NAD+ Oxidoreductase | 1-Naphthaldehyde + Water + Nicotinamide adenine dinucleotide <=> alpha-Naphthoic acid + 2 proton + Nicotinamide adenine dinucleotide - reduced | cytoplasm | - | B333_RS0106325 or WP_002920570.1 or WP_002913227.1 or B333_RS0106735 or WP_002905425.1 | -
1-Naphthoate Reductase | alpha-Naphthoic acid + proton + Nicotinamide adenine dinucleotide - reduced + O2 => cis-1,2-Dihydroxy-1,2-dihydro-8-carboxynaphthalene + Nicotinamide adenine dinucleotide | cytoplasm | - | B333_RS0109130 | -
2-Naphthaldehyde: NAD+ Oxidoreductase | 2-Naphthaldehyde + Water + Nicotinamide adenine dinucleotide <=> beta-Naphthoic acid + 2 proton + Nicotinamide adenine dinucleotide - reduced | cytoplasm | - | B333_RS0106735 or WP_002905425.1 or WP_002920570.1 or WP_002913227.1 or B333_RS0106325 | -
6-Oxo-2-hydroxy-7-(4-chlorophenyl)-3,8,8-trichloroocta-2E,4E,7E-trienoate hydrolase | 6-Oxo-2-hydroxy-7-(4-chlorophenyl)-3,8,8-trichloroocta-2E,4E,7E- trienoate + Water <=> 2-(4-Chlorophenyl)-3,3-dichloropropenoate + proton + 2-Hydroxy-3-chloropenta-2,4-dienoate | cytoplasm | - | B333_RS0117710 | -
o-Toluate Reductase | 2-Methylbenzoic acid + proton + Nicotinamide adenine dinucleotide - reduced + O2 => 1,2-Dihydroxy-6-methylcyclohexa-3,5-dienecarboxylate + Nicotinamide adenine dinucleotide | cytoplasm | - | B333_RS0109130 | -
Penicillin hydrolase | Water + Penicillin <=> proton + Penicilloic acid | cytoplasm | - | B333_RS0126680 or B333_RS01000000131230 or B333_RS0116325 or B333_RS0122885 | -
Penicillin G Hydrolase | Water + Penicillin G => Benzylpenicilloic acid + proton | cytoplasm | - | B333_RS0116325 or B333_RS0122885 or B333_RS0126680 or B333_RS01000000131230 | -
Paraoxon Hydrolase | Water + Paraoxon <=> 4-nitrophenolate + Diethylphosphoric acid + proton | cytoplasm | - | WP_002923203.1 or B333_RS0105905 | -
Parathion Hydrolase | Water + Parathion <=> 4-nitrophenolate + Diethylthiophosphoric acid + proton | cytoplasm | - | WP_002923203.1 or B333_RS0105905 | -
2-phenyl-1,3-propanediol monocarbamate:NAD+ oxidoreductase | 2-Phenyl-1,3-propanediol monocarbamate + Nicotinamide adenine dinucleotide <=> 3-Carbamoyl-2-phenylpropionaldehyde + proton + Nicotinamide adenine dinucleotide - reduced | cytoplasm | - | WP_004151427.1 or B333_RS0112505 or WP_004151164.1 or B333_RS0117380 or B333_RS01000000129800 or B333_RS0122280 or WP_002904422.1 or B333_RS0114175 or B333_RS0116185 or B333_RS0119815 or WP_019404977.1 or WP_002886990.1 or WP_002901714.1 or WP_002901258.1 | -
Styrene-oxide isomerase | Styrene oxide <=> phenylacetaldehyde | cytoplasm | - | WP_002915711.1 | -
Styrene Reductase | proton + Nicotinamide adenine dinucleotide - reduced + O2 + Styrene => Nicotinamide adenine dinucleotide + Styrene cis-glycol | cytoplasm | - | B333_RS0109130 | -
1,2,4-Trichlorobenzene Reductase | proton + Nicotinamide adenine dinucleotide - reduced + O2 + Trichlorobenzene A => Nicotinamide adenine dinucleotide + 3,4,6-Trichloro-cis-1,2-dihydroxycyclohexa-3,5-diene | cytoplasm | - | B333_RS0109130 | -
trans-3-Chloro-2-propene-1-ol:NAD+ oxidoreductase | Nicotinamide adenine dinucleotide + trans-3-Chloro-2-propene-1-ol <=> proton + Nicotinamide adenine dinucleotide - reduced + trans-3-Chloroallyl aldehyde | cytoplasm | - | WP_002901258.1 or WP_002886990.1 or WP_019404977.1 or WP_002901714.1 or B333_RS0114175 or WP_002904422.1 or B333_RS0119815 or B333_RS0116185 or WP_004151427.1 or B333_RS0122280 or B333_RS01000000129800 or WP_004151164.1 or B333_RS0112505 or B333_RS0117380 | -
toluene, ferredoxin:oxygen oxidoreductase | Hydroxymethylbenzene|Phenylcarbinol|Phenylmethanol|Benzenemethanol|alpha-Hydroxytoluene|Benzyl alcohol + Oxidized ferredoxin + Water <=> Reduced ferredoxin + O2 + Toluene | cytoplasm | - | WP_004151219.1 | -
6-thioinosine 5-monophosphate:NAD+ oxidoreductase | 6-Thioinosine 5-monophosphate + Water + Nicotinamide adenine dinucleotide <=> 6-Thioxanthine 5-monophosphate + proton + Nicotinamide adenine dinucleotide - reduced | cytoplasm | - | WP_004151980.1 | -
toluene-4-sulfonate,NADH:oxygen oxidoreductase (3,4-hydroxylating, sulfite-forming) | Nicotinamide adenine dinucleotide - reduced + O2 + Toluene-4-sulfonate => 4-Methylcatechol + Nicotinamide adenine dinucleotide + Sulfite | cytoplasm | - | B333_RS0109130 | -
Toluate Reductase | proton + Nicotinamide adenine dinucleotide phosphate - reduced + O2 + Toluate => cis-1,2-Dihydroxy-4-methylcyclohexa-3,5-diene-1-carboxylate + Nicotinamide adenine dinucleotide phosphate | cytoplasm | - | B333_RS0109130 | -
ATP:viomycin O-phosphotransferase | ATP + Viomycin <=> ADP + proton + O-Phosphoviomycin | cytoplasm | - | B333_RS0107400 or WP_002884819.1 | -

Subsystem: Xenobiotics metabolism